One subsystem of AGORA2 Paeniclostridium sordellii 8483, a genome-scale metabolic model of Paeniclostridium sordellii 8483, version 2.01: 12 reactions and 11 genes.
Reactions are grouped by the subsystem they have in other AGORA2 strains.

- cytosine + Water + proton -> Ammonium + uracil in the cytoplasm. Cytosine Deaminase (EC 3.5.4.1), encoded by Paeniclostridium_sordellii_8483__.RAST.CDS.646 or Paeniclostridium_sordellii_8483__.RAST.CDS.2386.
- hydrogenphosphate + Uridine <-> alpha-D-Ribose 1-phosphate + uracil in the cytoplasm. Pyrimidine-Nucleoside Phosphorylase (Uracil) (EC 2.4.2.2, 2.4.2.3), encoded by Paeniclostridium_sordellii_8483__.RAST.CDS.10 or Paeniclostridium_sordellii_8483__.RAST.CDS.283 or Paeniclostridium_sordellii_8483__.RAST.CDS.657.
- cytosine + alpha-D-Ribose 1-phosphate <-> Cytidine + hydrogenphosphate in the cytoplasm. pyrimidine nucleoside phosphorylase cytosine (EC 2.4.2.2), encoded by Paeniclostridium_sordellii_8483__.RAST.CDS.10 or Paeniclostridium_sordellii_8483__.RAST.CDS.283.
- Cytidine + Water + proton -> Ammonium + Uridine in the cytoplasm. Cytidine Deaminase (EC 3.5.4.5), encoded by Paeniclostridium_sordellii_8483__.RAST.CDS.1273.
- dCMP + Water + proton <-> dUMP + Ammonium in the cytoplasm. DCMP Deaminase (EC 3.5.4.12), encoded by Paeniclostridium_sordellii_8483__.RAST.CDS.2380.
- dUMP + Water -> Deoxyuridine + hydrogenphosphate in the cytoplasm. 5-Nucleotidase (dUMP) (EC 3.1.3.5, 3.1.3.89), encoded by Paeniclostridium_sordellii_8483__.RAST.CDS.2379.
- Deoxycytidine + Water + proton -> Deoxyuridine + Ammonium in the cytoplasm. Deoxycytidine Deaminase (EC 3.5.4.5), encoded by Paeniclostridium_sordellii_8483__.RAST.CDS.1273.
- 5,6-dihydrouracil + Water -> N-carbamoyl-beta-alaninate + proton in the cytoplasm. Dihydropyrimidinase (5, 6-Dihydrouracil) (EC 3.5.2.2), encoded by Paeniclostridium_sordellii_8483__.RAST.CDS.3191.
- 5,6-dihydrothymine + Water -> 3-Ureidoisobutyrate + proton in the cytoplasm. Dihydropyrimidinase (Dihydrothymine) (EC 3.5.2.2), encoded by Paeniclostridium_sordellii_8483__.RAST.CDS.3191.
- dUTP + Water -> dUMP + proton + Diphosphate in the cytoplasm. DUTP Diphosphatase (EC 3.6.1.-, 3.6.1.23, 3.6.1.9), encoded by Paeniclostridium_sordellii_8483__.RAST.CDS.1750.
- 5-Methylcytosine + Water + proton -> Ammonium + Thymine in the cytoplasm. 5-Methylcytosine aminohydrolase (EC 3.5.4.1), encoded by Paeniclostridium_sordellii_8483__.RAST.CDS.646 or Paeniclostridium_sordellii_8483__.RAST.CDS.2386.
- Water + P1,P4-Bis(5-uridyl) tetraphosphate; UppppU <-> 2 proton + UMP + UTP in the cytoplasm. P1,P4-Bis(5-nucleosyl)-tetraphosphate nucleotidohydrolase (EC 3.6.1.17), encoded by Paeniclostridium_sordellii_8483__.RAST.CDS.1264.

Genes: Paeniclostridium_sordellii_8483__.RAST.CDS.646, Paeniclostridium_sordellii_8483__.RAST.CDS.2386, Paeniclostridium_sordellii_8483__.RAST.CDS.1273, Paeniclostridium_sordellii_8483__.RAST.CDS.2380, Paeniclostridium_sordellii_8483__.RAST.CDS.3191, Paeniclostridium_sordellii_8483__.RAST.CDS.1750, Paeniclostridium_sordellii_8483__.RAST.CDS.2379, Paeniclostridium_sordellii_8483__.RAST.CDS.10, Paeniclostridium_sordellii_8483__.RAST.CDS.283, Paeniclostridium_sordellii_8483__.RAST.CDS.657, Paeniclostridium_sordellii_8483__.RAST.CDS.1264

Subsystem: Pyrimidine catabolism